A KEGG organism pathway
Organism: Bordetella pertussis 18323 (Prokaryotes > Bacteria > Betaproteobacteria > Bordetella)
Derived from the reference map by orthology, which does not show that the pathway is active here.

Reaction sequence 1
1) L-Glutamate => L-Glutamyl-tRNA(Glu). tRNA(Glu) + L-Glutamate + ATP <=> L-Glutamyl-tRNA(Glu) + Diphosphate + AMP (R05578, EC 6.1.1.17). Catalysed by glutamyl-tRNA synthetase: gltX (BN118_2831).
2) L-Glutamyl-tRNA(Glu) => (S)-4-Amino-5-oxopentanoate. L-Glutamyl-tRNA(Glu) + NADPH + H+ <=> (S)-4-Amino-5-oxopentanoate + tRNA(Glu) + NADP+ (R04109, EC 1.2.1.70). Catalysed by glutamyl-tRNA reductase: hemA (BN118_3029).
3) (S)-4-Amino-5-oxopentanoate => 5-Aminolevulinate. 5-Aminolevulinate <=> (S)-4-Amino-5-oxopentanoate (R02272, EC 5.4.3.8). Catalysed by glutamate-1-semialdehyde 2,1-aminomutase: hemL (BN118_0332).
4) 5-Aminolevulinate => Porphobilinogen. 2 5-Aminolevulinate <=> Porphobilinogen + 2 H2O (R00036, EC 4.2.1.24). Catalysed by porphobilinogen synthase: hemB (BN118_2977).
5) Porphobilinogen => Hydroxymethylbilane. 4 Porphobilinogen + H2O <=> Hydroxymethylbilane + 4 Ammonia (R00084, EC 2.5.1.61). Catalysed by hydroxymethylbilane synthase: HemC (BN118_1953).
6) Hydroxymethylbilane => Uroporphyrinogen III. Hydroxymethylbilane <=> Uroporphyrinogen III + H2O (R03165, EC 4.2.1.75). Catalysed by uroporphyrinogen-III synthase: BN118_1952.
7) Uroporphyrinogen III => Coproporphyrinogen III. Uroporphyrinogen III <=> Coproporphyrinogen III + 4 CO2 (R03197, EC 4.1.1.37). Catalysed by uroporphyrinogen decarboxylase: hemE (BN118_0366).
8) Coproporphyrinogen III => Protoporphyrinogen IX. Coproporphyrinogen III + Oxygen <=> Protoporphyrinogen IX + 2 CO2 + 2 H2O (R03220, EC 1.3.3.3). Catalysed by coproporphyrinogen III oxidase: hemF (BN118_0758).
9) Protoporphyrinogen IX => Protoporphyrin. Protoporphyrinogen IX + 3 Acceptor <=> Protoporphyrin + 3 Reduced acceptor (R12605, EC 1.3.99.-). Catalysed by protoporphyrinogen IX oxidase: BN118_0035, BN118_2578.
10) Protoporphyrin => Heme. Protoporphyrin + Fe2+ <=> Heme + 2 H+ (R00310, EC 4.98.1.1). Catalysed by protoporphyrin/coproporphyrin ferrochelatase: hemH (BN118_1523).

Reaction sequence 2
1) L-Glutamyl-tRNA(Glu) => (S)-4-Amino-5-oxopentanoate. Reaction R04109 (hemA), as in step 2 of reaction sequence 1.
2) (S)-4-Amino-5-oxopentanoate => 5-Aminolevulinate. Reaction R02272 (hemL), as in step 3 of reaction sequence 1.
3) 5-Aminolevulinate => Porphobilinogen. Reaction R00036 (hemB), as in step 4 of reaction sequence 1.
4) Porphobilinogen => Hydroxymethylbilane. Reaction R00084 (HemC), as in step 5 of reaction sequence 1.
5) Hydroxymethylbilane => Uroporphyrinogen III. Reaction R03165 (BN118_1952), as in step 6 of reaction sequence 1.
6) Uroporphyrinogen III => Precorrin 2. 2 S-Adenosyl-L-methionine + Uroporphyrinogen III <=> 2 S-Adenosyl-L-homocysteine + Precorrin 2 (R03194, EC 2.1.1.107). Catalysed by uroporphyrin-III C-methyltransferase / precorrin-2 dehydrogenase / sirohydrochlorin ferrochelatase: cysG (BN118_2490); uroporphyrin-III C-methyltransferase: BN118_1951.
7) Precorrin 2 => Sirohydrochlorin. Precorrin 2 + NAD+ <=> Sirohydrochlorin + NADH + H+ (R03947, EC 1.3.1.76). Catalysed by uroporphyrin-III C-methyltransferase / precorrin-2 dehydrogenase / sirohydrochlorin ferrochelatase: cysG.
8) Sirohydrochlorin => Siroheme. Siroheme + 2 H+ <=> Fe2+ + Sirohydrochlorin (R02864, EC 4.99.1.4). Catalysed by uroporphyrin-III C-methyltransferase / precorrin-2 dehydrogenase / sirohydrochlorin ferrochelatase: cysG.

Further reactions
- Cob(II)yrinate a,c diamide => Adenosyl cobyrinate a,c diamide. 2 ATP + 2 Cob(II)yrinate a,c diamide + [Reduced NADPH---hemoprotein reductase] <=> 2 Triphosphate + 2 Adenosyl cobyrinate a,c diamide + [Oxidized NADPH---hemoprotein reductase] (R12184, EC 2.5.1.17). Catalysed by cob(I)alamin adenosyltransferase: BN118_3186.
- Coproporphyrin III => Fe-coproporphyrin III. Fe-coproporphyrin III + 2 H+ <=> Coproporphyrin III + Fe2+ (R11329, EC 4.99.1.9). Catalysed by protoporphyrin/coproporphyrin ferrochelatase: hemH.
- Cob(I)yrinate a,c diamide => Adenosyl cobyrinate a,c diamide. Cob(I)yrinate a,c diamide + ATP <=> Adenosyl cobyrinate a,c diamide + Triphosphate (R05220, EC 2.5.1.17). Catalysed by cob(I)alamin adenosyltransferase: BN118_3186.
- Uroporphyrinogen I => Coproporphyrinogen I. Uroporphyrinogen I <=> Coproporphyrinogen I + 4 CO2 (R04972, EC 4.1.1.37). Catalysed by uroporphyrinogen decarboxylase: hemE.
- Fe2+ => Fe3+. Oxygen + 4 Fe2+ + 4 H+ <=> 4 Fe3+ + 2 H2O (R00078, EC 1.16.3.1). Catalysed by bacterioferritin: bfr (BN118_3376), BN118_3508.
- Heme => Heme O. Heme + H2O + trans,trans-Farnesyl diphosphate <=> Heme O + Diphosphate (R07411, EC 2.5.1.141). Catalysed by heme o synthase: BN118_3533.
- Heme O => Heme A. Heme O + H2O + 2 Acceptor <=> Heme A + 2 Reduced acceptor (R07412, EC 1.17.99.9). Catalysed by heme a synthase: BN118_3534.
- Cob(I)alamin => Cobamide coenzyme. ATP + Cob(I)alamin <=> Triphosphate + Cobamide coenzyme (R01492, EC 2.5.1.17). Catalysed by cob(I)alamin adenosyltransferase: BN118_3186.
- Cobinamide => Adenosyl cobinamide. ATP + Cobinamide <=> Triphosphate + Adenosyl cobinamide (R07268, EC 2.5.1.17). Catalysed by cob(I)alamin adenosyltransferase: BN118_3186.

Compounds on the reference map, across all species
L-Glutamate; Heme; Glycine; L-Threonine; Cobamide coenzyme; 5-Aminolevulinate; Bilirubin; Biliverdin; Cytochrome c; Cob(II)alamin; Siroheme; Cob(I)alamin; Porphobilinogen; Aquacob(III)alamin; Hydroxymethylbilane; Uroporphyrinogen III; Protoporphyrinogen IX; Hemoglobin; Chlorophyllide; Protoporphyrin; Precorrin 2; Uroporphyrin III; 4,5-Dioxopentanoate; Cyanocobalamin; Protochlorophyllide; L-Glutamyl-tRNA(Glu); Transferrin[Fe(II)]2; Dimethylbenzimidazole; Transferrin[Fe(III)]2; (R)-1-Aminopropan-2-ol; Coproporphyrinogen III; Aminoimidazole ribotide; Magnesium protoporphyrin; (S)-4-Amino-5-oxopentanoate; D-1-Aminopropan-2-ol O-phosphate; Magnesium protoporphyrin monomethyl ester; N1-(5-Phospho-alpha-D-ribosyl)-5,6-dimethylbenzimidazole; Chlorophyll a; Chlorophyll b; Uroporphyrinogen I; Uroporphyrin I; Coproporphyrinogen I; Coproporphyrin I; Coproporphyrin III; Precorrin 3A; Cobyrinate; Cobinamide; alpha-Ribazole; Coenzyme F430; Sirohydrochlorin; Apoferritin; Apotransferrin; Oxyhemoglobin; Myoglobin; Cytochrome a; Catalase; Peroxidase; (3Z)-Phycocyanobilin; Bilirubin beta-diglucuronide; L-Urobilinogen; I-Urobilinogen; D-Urobilinogen; L-Urobilin; Urobilin; D-Urobilin; Pheophytin a; Bacteriopheophytin; (3Z)-Phycoerythrobilin; (3Z)-Phytochromobilin; Precorrin 6Y; Precorrin 6X; Hydrogenobyrinate; Precorrin 3B; Precorrin 4; Precorrin 8X; Precorrin 5; Hydrogenobyrinate a,c diamide; Cob(II)yrinate a,c diamide; Cob(I)yrinate a,c diamide; Adenosyl cobyrinate a,c diamide; Adenosyl cobyrinate hexaamide; Adenosyl cobinamide; Adenosyl cobinamide phosphate; Adenosine-GDP-cobinamide; Bacteriochlorophyll a; Bacteriochlorophyll b; Cobalt-sirohydrochlorin; Cobalt-precorrin 4; Cobalt-precorrin 6; Cobalt-dihydro-precorrin 6; Cobalt-precorrin 8; 15,16-Dihydrobiliverdin; 13(1)-Hydroxy-magnesium-protoporphyrin IX 13-monomethyl ester; 13(1)-Oxo-magnesium-protoporphyrin IX 13-monomethyl ester; Divinylprotochlorophyllide; Divinyl chlorophyllide a; Divinylchlorophyll a; Zn-Bacteriochlorophyll a; L-Threonine O-3-phosphate; Fe2+; Fe3+; Heme A; Heme O; Cobalt-precorrin 5A; Cobalt-precorrin 5B; Cobalt-precorrin 7; 7(1)-Hydroxychlorophyllide a; Chlorophyllide b; Cobalt-factor III; Pheophorbide a; Red chlorophyll catabolite; Pyropheophorbide a; Primary fluorescent chlorophyll catabolite; 7(1)-Hydroxychlorophyll a; 3-Vinylbacteriochlorophyllide a; 3-Hydroxyethylbacteriochlorophyllide a; 3-Hydroxyethylchlorophyllide a; Bacteriochlorophyllide a; Bacteriochlorophyllide b; 8-Ethyl-12-methyl-3-vinylbacteriochlorophyllide d; Bacteriochlorophyllide d; Bacteriochlorophyllide c; Bacteriochlorophyll d; Bacteriochlorophyll c; Ferritin; 5-Oxo-delta-bilirubin; Geranylgeranyl bacteriochlorophyllide a; Fe-coproporphyrin III; 8,12-Diethyl-3-vinylbacteriochlorophyllide d; 12-Ethyl-8-propyl-3-vinylbacteriochlorophyllide d; 12-Ethyl-8-isobutyl-3-vinylbacteriochlorophyllide d; 8-Ethyl-12-methylbacteriochlorophyllide d; 8,12-Diethylbacteriochlorophyllide d; 12-Ethyl-8-propylbacteriochlorophyllide d; 12-Ethyl-8-isobutylbacteriochlorophyllide d; Geranylgeranyl bacteriochlorophyllide b; Nickel-sirohydrochlorin; Nickel-sirohydrochlorin a,c-diamide; 15,17(3)-Seco-F430-17(3)-acid; Bacteriochlorophyllide e; Biliverdin-IX-delta; Biliverdin-IX-beta; 5-Hydroxybenzimidazole; 12,18-Didecarboxysiroheme; Dihydro-heme d1; Heme d1; 5-Methoxybenzimidazole; 5-Methoxy-6-methylbenzimidazole

Name of this pathway: Porphyrin metabolism - Bordetella pertussis 18323
KEGG pathway bper00860
Class: Metabolism > Metabolism of cofactors and vitamins

Porphyrins are a group of chemical compounds with the backbone ring structure consisting of four linked pyrrole units. Metal complexes of porphyrins, as well as those of corrinoids with the one-carbon shorter ring structure, play important biological roles. They include iron-containing heme, magnesium-containing chlorophyll, nickel-containing coenzyme F430 and cobalt-containing cobamide (such as vitamin B12 coenzyme) as shown in this map.

Modules complete in this genome
- Heme biosynthesis, plants and bacteria, glutamate => heme (M00121)
- Siroheme biosynthesis, glutamyl-tRNA => siroheme (M00846)

Related pathways
- Purine metabolism; Alanine, aspartate and glutamate metabolism; Glycine, serine and threonine metabolism; Riboflavin metabolism
